ecModel_batch (SysBioChalmers/EnzymeConstrained_humanModels): Glycosphingolipid metabolism
Organism: Homo sapiens
146 reactions and 58 genes.

1. (arm) (arm_HMR_0787)
   glucosylceramide pool + H2O → pmet_HMR_0787  (lysosome)
   Genes: GBA1 or SAPCD1

2. (No1) (HMR_0787No1)
   7.9365e-06 prot_P04062 [extracellular] + pmet_HMR_0787 [lysosome] → ceramide pool [lysosome] + glucose [lysosome]
   Genes: GBA1

3. (No2) (HMR_0787No2)
   pmet_HMR_0787 [lysosome] + 7.9365e-06 prot_Q5SSQ6 [extracellular] → ceramide pool [lysosome] + glucose [lysosome]
   Genes: SAPCD1

4. (No1) (HMR_0794No1)
   dehydroepiandrosterone sulfate [cytosol] + H2O [cytosol] + 4.2867e-05 prot_P08842 [extracellular] → dehydroepiandrosterone [cytosol] + H+ [cytosol] + sulfate [cytosol]
   Genes: STS

5. (arm) (arm_HMR_0797)
   H2O + SM pool → pmet_HMR_0797  (lysosome)
   Genes: SMPD2 or SMPD4 or SMPD1

6. (No1) (HMR_0797No1)
   6.193e-07 prot_O60906 [extracellular] + pmet_HMR_0797 [lysosome] → ceramide pool [lysosome] + H+ [lysosome] + phosphocholine [lysosome]
   Genes: SMPD2

7. (No2) (HMR_0797No2)
   6.193e-07 prot_Q9NXE4 [extracellular] + pmet_HMR_0797 [lysosome] → ceramide pool [lysosome] + H+ [lysosome] + phosphocholine [lysosome]
   Genes: SMPD4

8. (No3) (HMR_0797No3)
   6.193e-07 prot_P17405 [extracellular] + pmet_HMR_0797 [lysosome] → ceramide pool [lysosome] + H+ [lysosome] + phosphocholine [lysosome]
   Genes: SMPD1

9. (arm) (arm_HMR_0808)
   globoside + H2O → pmet_HMR_0808  (lysosome)
   Genes: HEXB or HEXD or HEXA

10. (No1) (HMR_0808No1)
   2.0032e-07 prot_P07686 [extracellular] + pmet_HMR_0808 [lysosome] → globotriaosylceramide [lysosome] + N-acetylgalactosamine [lysosome]
   Genes: HEXB

11. (arm) (arm_HMR_0804)
   globotriaosylceramide + H2O → pmet_HMR_0804  (lysosome)
   Genes: HEXB or HEXD or HEXA

12. (No1) (HMR_0804No1)
   2.0032e-07 prot_P07686 [extracellular] + pmet_HMR_0804 [lysosome] → galactose [lysosome] + LacCer pool [lysosome]
   Genes: HEXB

13. (No2) (HMR_0804No2)
   2.0032e-07 prot_Q8WVB3 [extracellular] + pmet_HMR_0804 [lysosome] → galactose [lysosome] + LacCer pool [lysosome]
   Genes: HEXD

14. (No3) (HMR_0804No3)
   2.0032e-07 prot_P06865 [extracellular] + pmet_HMR_0804 [lysosome] → galactose [lysosome] + LacCer pool [lysosome]
   Genes: HEXA

15. (No2) (HMR_0808No2)
   2.0032e-07 prot_Q8WVB3 [extracellular] + pmet_HMR_0808 [lysosome] → globotriaosylceramide [lysosome] + N-acetylgalactosamine [lysosome]
   Genes: HEXD

16. (No3) (HMR_0808No3)
   2.0032e-07 prot_P06865 [extracellular] + pmet_HMR_0808 [lysosome] → globotriaosylceramide [lysosome] + N-acetylgalactosamine [lysosome]
   Genes: HEXA

17. (No1) (HMR_0832No1)
   GM1 [lysosome] + H2O [lysosome] + 1.6276e-06 prot_P16278 [extracellular] + 1.6276e-06 prot_Q6UWU2 [extracellular] + 1.6276e-06 prot_P09848 [extracellular] + 1.6276e-06 prot_Q6ZT21 [extracellular] → galactose [lysosome] + GM2 [lysosome]
   Genes: LCT and GLB1L and GLB1 and TMPPE

18. HMR 0835 (HMR_0835)
   GM2 + GM2A → GM2A-GM2  (lysosome)
   Genes: GM2A

19. (arm) (arm_HMR_0836)
   GM2A-GM2 + H2O → pmet_HMR_0836  (lysosome)
   Genes: HEXB or HEXD or HEXA

20. (No1) (HMR_0836No1)
   2.0032e-07 prot_P07686 [extracellular] + pmet_HMR_0836 [lysosome] → GM2A [lysosome] + GM3 [lysosome] + N-acetylgalactosamine [lysosome]
   Genes: HEXB

21. (arm) (arm_HMR_0826)
   GM3 + H2O → pmet_HMR_0826  (lysosome)
   Genes: NEU3 or NEU1

22. (No1) (HMR_0826No1)
   1.2077e-05 prot_Q9UQ49 [extracellular] + pmet_HMR_0826 [lysosome] → LacCer pool [lysosome] + N-acetylneuraminate [lysosome]
   Genes: NEU3

23. (No2) (HMR_0826No2)
   1.2077e-05 prot_Q99519 [extracellular] + pmet_HMR_0826 [lysosome] → LacCer pool [lysosome] + N-acetylneuraminate [lysosome]
   Genes: NEU1

24. (No2) (HMR_0836No2)
   2.0032e-07 prot_Q8WVB3 [extracellular] + pmet_HMR_0836 [lysosome] → GM2A [lysosome] + GM3 [lysosome] + N-acetylgalactosamine [lysosome]
   Genes: HEXD

25. (No3) (HMR_0836No3)
   2.0032e-07 prot_P06865 [extracellular] + pmet_HMR_0836 [lysosome] → GM2A [lysosome] + GM3 [lysosome] + N-acetylgalactosamine [lysosome]
   Genes: HEXA

26. (No1) (HMR_0914No1)
   H2O [lysosome] + psychosine [lysosome] + 0.00018275 prot_P54803 [extracellular] → galactose [lysosome] + sphingosine [lysosome]
   Genes: GALC

27. (No1) (HMR_0919No1)
   ceramide pool [cytosol] + UDP-galactose [cytosol] + 0.015246 prot_Q16880 [extracellular] → D-galactosyl-N-acylsphingosine [cytosol] + H+ [cytosol] + UDP [cytosol]
   Genes: UGT8

28. (arm) (arm_HMR_0924)
   D-galactosyl-N-acylsphingosine + UDP-galactose → pmet_HMR_0924  (cytosol)
   Genes: GLT8D1 or B4GALT7 or PIGV or PIGB or POMGNT1 or B4GALT1 or UGGT2 or GALNT7 or B4GALT2 or B4GALT6 or PIGZ or GLT8D2 or B4GALT4 or STT3A or UGGT1 or B4GALNT3 or PIGM or OGT or GBGT1 or B3GNT7 or B4GALT5 or B4GALT3 or B3GALNT2 or POGLUT1 or STT3B or MGAT5B or B3GNT2 or B3GALT1 or POFUT3 or QTGAL or B3GNT4 or B3GNT5 or B3GNT8 or B3GLCT or POFUT4 or B3GNT9

29. (No1) (HMR_0924No1)
   5.4616e-08 prot_Q68CQ7 [extracellular] + pmet_HMR_0924 [cytosol] → digalactosylceramide [cytosol] + H+ [cytosol] + UDP [cytosol]
   Genes: GLT8D1

30. (No2) (HMR_0924No2)
   5.4616e-08 prot_Q9UBV7 [extracellular] + pmet_HMR_0924 [cytosol] → digalactosylceramide [cytosol] + H+ [cytosol] + UDP [cytosol]
   Genes: B4GALT7

31. (No3) (HMR_0924No3)
   5.4616e-08 prot_Q9NUD9 [extracellular] + pmet_HMR_0924 [cytosol] → digalactosylceramide [cytosol] + H+ [cytosol] + UDP [cytosol]
   Genes: PIGV

32. (No4) (HMR_0924No4)
   5.4616e-08 prot_Q92521 [extracellular] + pmet_HMR_0924 [cytosol] → digalactosylceramide [cytosol] + H+ [cytosol] + UDP [cytosol]
   Genes: PIGB

33. (No5) (HMR_0924No5)
   5.4616e-08 prot_Q8WZA1 [extracellular] + pmet_HMR_0924 [cytosol] → digalactosylceramide [cytosol] + H+ [cytosol] + UDP [cytosol]
   Genes: POMGNT1

34. (No6) (HMR_0924No6)
   5.4616e-08 prot_P15291 [extracellular] + pmet_HMR_0924 [cytosol] → digalactosylceramide [cytosol] + H+ [cytosol] + UDP [cytosol]
   Genes: B4GALT1

35. (No7) (HMR_0924No7)
   5.4616e-08 prot_Q9NYU1 [extracellular] + pmet_HMR_0924 [cytosol] → digalactosylceramide [cytosol] + H+ [cytosol] + UDP [cytosol]
   Genes: UGGT2

36. (No8) (HMR_0924No8)
   5.4616e-08 prot_Q86SF2 [extracellular] + pmet_HMR_0924 [cytosol] → digalactosylceramide [cytosol] + H+ [cytosol] + UDP [cytosol]
   Genes: GALNT7

37. (No9) (HMR_0924No9)
   5.4616e-08 prot_O60909 [extracellular] + pmet_HMR_0924 [cytosol] → digalactosylceramide [cytosol] + H+ [cytosol] + UDP [cytosol]
   Genes: B4GALT2

38. (No10) (HMR_0924No10)
   5.4616e-08 prot_Q9UBX8 [extracellular] + pmet_HMR_0924 [cytosol] → digalactosylceramide [cytosol] + H+ [cytosol] + UDP [cytosol]
   Genes: B4GALT6

39. (No11) (HMR_0924No11)
   5.4616e-08 prot_Q86VD9 [extracellular] + pmet_HMR_0924 [cytosol] → digalactosylceramide [cytosol] + H+ [cytosol] + UDP [cytosol]
   Genes: PIGZ

40. (No12) (HMR_0924No12)
   5.4616e-08 prot_Q9H1C3 [extracellular] + pmet_HMR_0924 [cytosol] → digalactosylceramide [cytosol] + H+ [cytosol] + UDP [cytosol]
   Genes: GLT8D2

41. (No13) (HMR_0924No13)
   7.716e-05 prot_O60513 [extracellular] + pmet_HMR_0924 [cytosol] → digalactosylceramide [cytosol] + H+ [cytosol] + UDP [cytosol]
   Genes: B4GALT4

42. (No14) (HMR_0924No14)
   0.024172 prot_P46977 [extracellular] + pmet_HMR_0924 [cytosol] → digalactosylceramide [cytosol] + H+ [cytosol] + UDP [cytosol]
   Genes: STT3A

43. (No15) (HMR_0924No15)
   5.4616e-08 prot_Q9NYU2 [extracellular] + pmet_HMR_0924 [cytosol] → digalactosylceramide [cytosol] + H+ [cytosol] + UDP [cytosol]
   Genes: UGGT1

44. (No16) (HMR_0924No16)
   5.4616e-08 prot_Q6L9W6 [extracellular] + pmet_HMR_0924 [cytosol] → digalactosylceramide [cytosol] + H+ [cytosol] + UDP [cytosol]
   Genes: B4GALNT3

45. (No17) (HMR_0924No17)
   5.4616e-08 prot_Q9H3S5 [extracellular] + pmet_HMR_0924 [cytosol] → digalactosylceramide [cytosol] + H+ [cytosol] + UDP [cytosol]
   Genes: PIGM

46. (No18) (HMR_0924No18)
   0.00011201 prot_O15294 [extracellular] + pmet_HMR_0924 [cytosol] → digalactosylceramide [cytosol] + H+ [cytosol] + UDP [cytosol]
   Genes: OGT

47. (No19) (HMR_0924No19)
   5.4616e-08 prot_Q8N5D6 [extracellular] + pmet_HMR_0924 [cytosol] → digalactosylceramide [cytosol] + H+ [cytosol] + UDP [cytosol]
   Genes: GBGT1

48. (No20) (HMR_0924No20)
   5.4616e-08 prot_Q8NFL0 [extracellular] + pmet_HMR_0924 [cytosol] → digalactosylceramide [cytosol] + H+ [cytosol] + UDP [cytosol]
   Genes: B3GNT7

49. (No21) (HMR_0924No21)
   5.4616e-08 prot_O43286 [extracellular] + pmet_HMR_0924 [cytosol] → digalactosylceramide [cytosol] + H+ [cytosol] + UDP [cytosol]
   Genes: B4GALT5

50. (No22) (HMR_0924No22)
   5.4616e-08 prot_O60512 [extracellular] + pmet_HMR_0924 [cytosol] → digalactosylceramide [cytosol] + H+ [cytosol] + UDP [cytosol]
   Genes: B4GALT3

51. (No23) (HMR_0924No23)
   5.4616e-08 prot_Q8NCR0 [extracellular] + pmet_HMR_0924 [cytosol] → digalactosylceramide [cytosol] + H+ [cytosol] + UDP [cytosol]
   Genes: B3GALNT2

52. (No24) (HMR_0924No24)
   0.0076523 prot_Q8NBL1 [extracellular] + pmet_HMR_0924 [cytosol] → digalactosylceramide [cytosol] + H+ [cytosol] + UDP [cytosol]
   Genes: POGLUT1

53. (No25) (HMR_0924No25)
   0.024172 prot_Q8TCJ2 [extracellular] + pmet_HMR_0924 [cytosol] → digalactosylceramide [cytosol] + H+ [cytosol] + UDP [cytosol]
   Genes: STT3B

54. (No26) (HMR_0924No26)
   1.3774e-06 prot_Q3V5L5 [extracellular] + pmet_HMR_0924 [cytosol] → digalactosylceramide [cytosol] + H+ [cytosol] + UDP [cytosol]
   Genes: MGAT5B

55. (No27) (HMR_0924No27)
   0.0015694 prot_Q9NY97 [extracellular] + pmet_HMR_0924 [cytosol] → digalactosylceramide [cytosol] + H+ [cytosol] + UDP [cytosol]
   Genes: B3GNT2

56. (No28) (HMR_0924No28)
   5.4616e-08 prot_Q9Y5Z6 [extracellular] + pmet_HMR_0924 [cytosol] → digalactosylceramide [cytosol] + H+ [cytosol] + UDP [cytosol]
   Genes: B3GALT1

57. (No29) (HMR_0924No29)
   5.4616e-08 prot_Q6P4F1 [extracellular] + pmet_HMR_0924 [cytosol] → digalactosylceramide [cytosol] + H+ [cytosol] + UDP [cytosol]
   Genes: POFUT3

58. (No30) (HMR_0924No30)
   5.4616e-08 prot_Q67FW5 [extracellular] + pmet_HMR_0924 [cytosol] → digalactosylceramide [cytosol] + H+ [cytosol] + UDP [cytosol]
   Genes: QTGAL

59. (No31) (HMR_0924No31)
   0.0015694 prot_Q9C0J1 [extracellular] + pmet_HMR_0924 [cytosol] → digalactosylceramide [cytosol] + H+ [cytosol] + UDP [cytosol]
   Genes: B3GNT4

60. (No32) (HMR_0924No32)
   5.4616e-08 prot_Q9BYG0 [extracellular] + pmet_HMR_0924 [cytosol] → digalactosylceramide [cytosol] + H+ [cytosol] + UDP [cytosol]
   Genes: B3GNT5

61. (No33) (HMR_0924No33)
   5.4616e-08 prot_Q7Z7M8 [extracellular] + pmet_HMR_0924 [cytosol] → digalactosylceramide [cytosol] + H+ [cytosol] + UDP [cytosol]
   Genes: B3GNT8

62. (No34) (HMR_0924No34)
   5.4616e-08 prot_Q6Y288 [extracellular] + pmet_HMR_0924 [cytosol] → digalactosylceramide [cytosol] + H+ [cytosol] + UDP [cytosol]
   Genes: B3GLCT

63. (No35) (HMR_0924No35)
   5.4616e-08 prot_Q495W5 [extracellular] + pmet_HMR_0924 [cytosol] → digalactosylceramide [cytosol] + H+ [cytosol] + UDP [cytosol]
   Genes: POFUT4

64. (No36) (HMR_0924No36)
   5.4616e-08 prot_Q6UX72 [extracellular] + pmet_HMR_0924 [cytosol] → digalactosylceramide [cytosol] + H+ [cytosol] + UDP [cytosol]
   Genes: B3GNT9

65. (No1) (HMR_0920No1)
   ceramide pool [Golgi apparatus] + UDP-galactose [Golgi apparatus] + 0.015246 prot_Q16880 [extracellular] → D-galactosyl-N-acylsphingosine [Golgi apparatus] + H+ [Golgi apparatus] + UDP [Golgi apparatus]
   Genes: UGT8

66. (arm) (arm_HMR_0925)
   D-galactosyl-N-acylsphingosine + UDP-galactose → pmet_HMR_0925  (Golgi apparatus)
   Genes: GLT8D1 or B4GALT7 or PIGV or PIGB or POMGNT1 or B4GALT1 or UGGT2 or GALNT7 or B4GALT2 or B4GALT6 or PIGZ or GLT8D2 or B4GALT4 or STT3A or UGGT1 or B4GALNT3 or PIGM or OGT or GBGT1 or B3GNT7 or B4GALT5 or B4GALT3 or B3GALNT2 or POGLUT1 or STT3B or MGAT5B or B3GNT2 or B3GALT1 or POFUT3 or QTGAL or B3GNT4 or B3GNT5 or B3GNT8 or B3GLCT or POFUT4 or B3GNT9

67. (No1) (HMR_0925No1)
   5.4616e-08 prot_Q68CQ7 [extracellular] + pmet_HMR_0925 [Golgi apparatus] → digalactosylceramide [Golgi apparatus] + H+ [Golgi apparatus] + UDP [Golgi apparatus]
   Genes: GLT8D1

68. (No2) (HMR_0925No2)
   5.4616e-08 prot_Q9UBV7 [extracellular] + pmet_HMR_0925 [Golgi apparatus] → digalactosylceramide [Golgi apparatus] + H+ [Golgi apparatus] + UDP [Golgi apparatus]
   Genes: B4GALT7

69. (No3) (HMR_0925No3)
   5.4616e-08 prot_Q9NUD9 [extracellular] + pmet_HMR_0925 [Golgi apparatus] → digalactosylceramide [Golgi apparatus] + H+ [Golgi apparatus] + UDP [Golgi apparatus]
   Genes: PIGV

70. (No4) (HMR_0925No4)
   5.4616e-08 prot_Q92521 [extracellular] + pmet_HMR_0925 [Golgi apparatus] → digalactosylceramide [Golgi apparatus] + H+ [Golgi apparatus] + UDP [Golgi apparatus]
   Genes: PIGB

71. (No5) (HMR_0925No5)
   5.4616e-08 prot_Q8WZA1 [extracellular] + pmet_HMR_0925 [Golgi apparatus] → digalactosylceramide [Golgi apparatus] + H+ [Golgi apparatus] + UDP [Golgi apparatus]
   Genes: POMGNT1

72. (No6) (HMR_0925No6)
   5.4616e-08 prot_P15291 [extracellular] + pmet_HMR_0925 [Golgi apparatus] → digalactosylceramide [Golgi apparatus] + H+ [Golgi apparatus] + UDP [Golgi apparatus]
   Genes: B4GALT1

73. (No7) (HMR_0925No7)
   5.4616e-08 prot_Q9NYU1 [extracellular] + pmet_HMR_0925 [Golgi apparatus] → digalactosylceramide [Golgi apparatus] + H+ [Golgi apparatus] + UDP [Golgi apparatus]
   Genes: UGGT2

74. (No8) (HMR_0925No8)
   5.4616e-08 prot_Q86SF2 [extracellular] + pmet_HMR_0925 [Golgi apparatus] → digalactosylceramide [Golgi apparatus] + H+ [Golgi apparatus] + UDP [Golgi apparatus]
   Genes: GALNT7

75. (No9) (HMR_0925No9)
   5.4616e-08 prot_O60909 [extracellular] + pmet_HMR_0925 [Golgi apparatus] → digalactosylceramide [Golgi apparatus] + H+ [Golgi apparatus] + UDP [Golgi apparatus]
   Genes: B4GALT2

76. (No10) (HMR_0925No10)
   5.4616e-08 prot_Q9UBX8 [extracellular] + pmet_HMR_0925 [Golgi apparatus] → digalactosylceramide [Golgi apparatus] + H+ [Golgi apparatus] + UDP [Golgi apparatus]
   Genes: B4GALT6

77. (No11) (HMR_0925No11)
   5.4616e-08 prot_Q86VD9 [extracellular] + pmet_HMR_0925 [Golgi apparatus] → digalactosylceramide [Golgi apparatus] + H+ [Golgi apparatus] + UDP [Golgi apparatus]
   Genes: PIGZ

78. (No12) (HMR_0925No12)
   5.4616e-08 prot_Q9H1C3 [extracellular] + pmet_HMR_0925 [Golgi apparatus] → digalactosylceramide [Golgi apparatus] + H+ [Golgi apparatus] + UDP [Golgi apparatus]
   Genes: GLT8D2

79. (No13) (HMR_0925No13)
   7.716e-05 prot_O60513 [extracellular] + pmet_HMR_0925 [Golgi apparatus] → digalactosylceramide [Golgi apparatus] + H+ [Golgi apparatus] + UDP [Golgi apparatus]
   Genes: B4GALT4

80. (No14) (HMR_0925No14)
   0.024172 prot_P46977 [extracellular] + pmet_HMR_0925 [Golgi apparatus] → digalactosylceramide [Golgi apparatus] + H+ [Golgi apparatus] + UDP [Golgi apparatus]
   Genes: STT3A

81. (No15) (HMR_0925No15)
   5.4616e-08 prot_Q9NYU2 [extracellular] + pmet_HMR_0925 [Golgi apparatus] → digalactosylceramide [Golgi apparatus] + H+ [Golgi apparatus] + UDP [Golgi apparatus]
   Genes: UGGT1

82. (No16) (HMR_0925No16)
   5.4616e-08 prot_Q6L9W6 [extracellular] + pmet_HMR_0925 [Golgi apparatus] → digalactosylceramide [Golgi apparatus] + H+ [Golgi apparatus] + UDP [Golgi apparatus]
   Genes: B4GALNT3

83. (No17) (HMR_0925No17)
   5.4616e-08 prot_Q9H3S5 [extracellular] + pmet_HMR_0925 [Golgi apparatus] → digalactosylceramide [Golgi apparatus] + H+ [Golgi apparatus] + UDP [Golgi apparatus]
   Genes: PIGM

84. (No18) (HMR_0925No18)
   0.00011201 prot_O15294 [extracellular] + pmet_HMR_0925 [Golgi apparatus] → digalactosylceramide [Golgi apparatus] + H+ [Golgi apparatus] + UDP [Golgi apparatus]
   Genes: OGT

85. (No19) (HMR_0925No19)
   5.4616e-08 prot_Q8N5D6 [extracellular] + pmet_HMR_0925 [Golgi apparatus] → digalactosylceramide [Golgi apparatus] + H+ [Golgi apparatus] + UDP [Golgi apparatus]
   Genes: GBGT1

86. (No20) (HMR_0925No20)
   5.4616e-08 prot_Q8NFL0 [extracellular] + pmet_HMR_0925 [Golgi apparatus] → digalactosylceramide [Golgi apparatus] + H+ [Golgi apparatus] + UDP [Golgi apparatus]
   Genes: B3GNT7

87. (No21) (HMR_0925No21)
   5.4616e-08 prot_O43286 [extracellular] + pmet_HMR_0925 [Golgi apparatus] → digalactosylceramide [Golgi apparatus] + H+ [Golgi apparatus] + UDP [Golgi apparatus]
   Genes: B4GALT5

88. (No22) (HMR_0925No22)
   5.4616e-08 prot_O60512 [extracellular] + pmet_HMR_0925 [Golgi apparatus] → digalactosylceramide [Golgi apparatus] + H+ [Golgi apparatus] + UDP [Golgi apparatus]
   Genes: B4GALT3

89. (No23) (HMR_0925No23)
   5.4616e-08 prot_Q8NCR0 [extracellular] + pmet_HMR_0925 [Golgi apparatus] → digalactosylceramide [Golgi apparatus] + H+ [Golgi apparatus] + UDP [Golgi apparatus]
   Genes: B3GALNT2

90. (No24) (HMR_0925No24)
   0.0076523 prot_Q8NBL1 [extracellular] + pmet_HMR_0925 [Golgi apparatus] → digalactosylceramide [Golgi apparatus] + H+ [Golgi apparatus] + UDP [Golgi apparatus]
   Genes: POGLUT1

91. (No25) (HMR_0925No25)
   0.024172 prot_Q8TCJ2 [extracellular] + pmet_HMR_0925 [Golgi apparatus] → digalactosylceramide [Golgi apparatus] + H+ [Golgi apparatus] + UDP [Golgi apparatus]
   Genes: STT3B

92. (No26) (HMR_0925No26)
   1.3774e-06 prot_Q3V5L5 [extracellular] + pmet_HMR_0925 [Golgi apparatus] → digalactosylceramide [Golgi apparatus] + H+ [Golgi apparatus] + UDP [Golgi apparatus]
   Genes: MGAT5B

93. (No27) (HMR_0925No27)
   0.0015694 prot_Q9NY97 [extracellular] + pmet_HMR_0925 [Golgi apparatus] → digalactosylceramide [Golgi apparatus] + H+ [Golgi apparatus] + UDP [Golgi apparatus]
   Genes: B3GNT2

94. (No28) (HMR_0925No28)
   5.4616e-08 prot_Q9Y5Z6 [extracellular] + pmet_HMR_0925 [Golgi apparatus] → digalactosylceramide [Golgi apparatus] + H+ [Golgi apparatus] + UDP [Golgi apparatus]
   Genes: B3GALT1

95. (No29) (HMR_0925No29)
   5.4616e-08 prot_Q6P4F1 [extracellular] + pmet_HMR_0925 [Golgi apparatus] → digalactosylceramide [Golgi apparatus] + H+ [Golgi apparatus] + UDP [Golgi apparatus]
   Genes: POFUT3

96. (No30) (HMR_0925No30)
   5.4616e-08 prot_Q67FW5 [extracellular] + pmet_HMR_0925 [Golgi apparatus] → digalactosylceramide [Golgi apparatus] + H+ [Golgi apparatus] + UDP [Golgi apparatus]
   Genes: QTGAL

97. (No31) (HMR_0925No31)
   0.0015694 prot_Q9C0J1 [extracellular] + pmet_HMR_0925 [Golgi apparatus] → digalactosylceramide [Golgi apparatus] + H+ [Golgi apparatus] + UDP [Golgi apparatus]
   Genes: B3GNT4

98. (No32) (HMR_0925No32)
   5.4616e-08 prot_Q9BYG0 [extracellular] + pmet_HMR_0925 [Golgi apparatus] → digalactosylceramide [Golgi apparatus] + H+ [Golgi apparatus] + UDP [Golgi apparatus]
   Genes: B3GNT5

99. (No33) (HMR_0925No33)
   5.4616e-08 prot_Q7Z7M8 [extracellular] + pmet_HMR_0925 [Golgi apparatus] → digalactosylceramide [Golgi apparatus] + H+ [Golgi apparatus] + UDP [Golgi apparatus]
   Genes: B3GNT8

100. (No34) (HMR_0925No34)
   5.4616e-08 prot_Q6Y288 [extracellular] + pmet_HMR_0925 [Golgi apparatus] → digalactosylceramide [Golgi apparatus] + H+ [Golgi apparatus] + UDP [Golgi apparatus]
   Genes: B3GLCT

101. (No35) (HMR_0925No35)
   5.4616e-08 prot_Q495W5 [extracellular] + pmet_HMR_0925 [Golgi apparatus] → digalactosylceramide [Golgi apparatus] + H+ [Golgi apparatus] + UDP [Golgi apparatus]
   Genes: POFUT4

102. (No36) (HMR_0925No36)
   5.4616e-08 prot_Q6UX72 [extracellular] + pmet_HMR_0925 [Golgi apparatus] → digalactosylceramide [Golgi apparatus] + H+ [Golgi apparatus] + UDP [Golgi apparatus]
   Genes: B3GNT9

103. (No1) (HMR_0921No1)
   ceramide pool [endoplasmic reticulum] + UDP-galactose [endoplasmic reticulum] + 0.015246 prot_Q16880 [extracellular] → D-galactosyl-N-acylsphingosine [endoplasmic reticulum] + H+ [endoplasmic reticulum] + UDP [endoplasmic reticulum]
   Genes: UGT8

104. (arm) (arm_HMR_0926)
   glucosylceramide pool + UDP-galactose → pmet_HMR_0926  (cytosol)
   Genes: GLT8D1 or B4GALT7 or PIGV or PIGB or POMGNT1 or B4GALT1 or UGGT2 or GALNT7 or B4GALT2 or B4GALT6 or PIGZ or GLT8D2 or B4GALT4 or STT3A or UGGT1 or B4GALNT3 or PIGM or OGT or GBGT1 or B3GNT7 or B4GALT5 or B4GALT3 or B3GALNT2 or POGLUT1 or STT3B or MGAT5B or B3GNT2 or B3GALT1 or POFUT3 or QTGAL or B3GNT4 or B3GNT5 or B3GNT8 or B3GLCT or POFUT4 or B3GNT9

105. (No1) (HMR_0926No1)
   5.4616e-08 prot_Q68CQ7 [extracellular] + pmet_HMR_0926 [cytosol] → H+ [cytosol] + LacCer pool [cytosol] + UDP [cytosol]
   Genes: GLT8D1

106. (No2) (HMR_0926No2)
   5.4616e-08 prot_Q9UBV7 [extracellular] + pmet_HMR_0926 [cytosol] → H+ [cytosol] + LacCer pool [cytosol] + UDP [cytosol]
   Genes: B4GALT7

107. (No3) (HMR_0926No3)
   5.4616e-08 prot_Q9NUD9 [extracellular] + pmet_HMR_0926 [cytosol] → H+ [cytosol] + LacCer pool [cytosol] + UDP [cytosol]
   Genes: PIGV

108. (No4) (HMR_0926No4)
   5.4616e-08 prot_Q92521 [extracellular] + pmet_HMR_0926 [cytosol] → H+ [cytosol] + LacCer pool [cytosol] + UDP [cytosol]
   Genes: PIGB

109. (No5) (HMR_0926No5)
   5.4616e-08 prot_Q8WZA1 [extracellular] + pmet_HMR_0926 [cytosol] → H+ [cytosol] + LacCer pool [cytosol] + UDP [cytosol]
   Genes: POMGNT1

110. (No6) (HMR_0926No6)
   5.4616e-08 prot_P15291 [extracellular] + pmet_HMR_0926 [cytosol] → H+ [cytosol] + LacCer pool [cytosol] + UDP [cytosol]
   Genes: B4GALT1

111. (No7) (HMR_0926No7)
   5.4616e-08 prot_Q9NYU1 [extracellular] + pmet_HMR_0926 [cytosol] → H+ [cytosol] + LacCer pool [cytosol] + UDP [cytosol]
   Genes: UGGT2

112. (No8) (HMR_0926No8)
   5.4616e-08 prot_Q86SF2 [extracellular] + pmet_HMR_0926 [cytosol] → H+ [cytosol] + LacCer pool [cytosol] + UDP [cytosol]
   Genes: GALNT7

113. (No9) (HMR_0926No9)
   5.4616e-08 prot_O60909 [extracellular] + pmet_HMR_0926 [cytosol] → H+ [cytosol] + LacCer pool [cytosol] + UDP [cytosol]
   Genes: B4GALT2

114. (No10) (HMR_0926No10)
   5.4616e-08 prot_Q9UBX8 [extracellular] + pmet_HMR_0926 [cytosol] → H+ [cytosol] + LacCer pool [cytosol] + UDP [cytosol]
   Genes: B4GALT6

115. (No11) (HMR_0926No11)
   5.4616e-08 prot_Q86VD9 [extracellular] + pmet_HMR_0926 [cytosol] → H+ [cytosol] + LacCer pool [cytosol] + UDP [cytosol]
   Genes: PIGZ

116. (No12) (HMR_0926No12)
   5.4616e-08 prot_Q9H1C3 [extracellular] + pmet_HMR_0926 [cytosol] → H+ [cytosol] + LacCer pool [cytosol] + UDP [cytosol]
   Genes: GLT8D2

117. (No13) (HMR_0926No13)
   7.716e-05 prot_O60513 [extracellular] + pmet_HMR_0926 [cytosol] → H+ [cytosol] + LacCer pool [cytosol] + UDP [cytosol]
   Genes: B4GALT4

118. (No14) (HMR_0926No14)
   0.024172 prot_P46977 [extracellular] + pmet_HMR_0926 [cytosol] → H+ [cytosol] + LacCer pool [cytosol] + UDP [cytosol]
   Genes: STT3A

119. (No15) (HMR_0926No15)
   5.4616e-08 prot_Q9NYU2 [extracellular] + pmet_HMR_0926 [cytosol] → H+ [cytosol] + LacCer pool [cytosol] + UDP [cytosol]
   Genes: UGGT1

120. (No16) (HMR_0926No16)
   5.4616e-08 prot_Q6L9W6 [extracellular] + pmet_HMR_0926 [cytosol] → H+ [cytosol] + LacCer pool [cytosol] + UDP [cytosol]
   Genes: B4GALNT3

121. (No17) (HMR_0926No17)
   5.4616e-08 prot_Q9H3S5 [extracellular] + pmet_HMR_0926 [cytosol] → H+ [cytosol] + LacCer pool [cytosol] + UDP [cytosol]
   Genes: PIGM

122. (No18) (HMR_0926No18)
   0.00011201 prot_O15294 [extracellular] + pmet_HMR_0926 [cytosol] → H+ [cytosol] + LacCer pool [cytosol] + UDP [cytosol]
   Genes: OGT

123. (No19) (HMR_0926No19)
   5.4616e-08 prot_Q8N5D6 [extracellular] + pmet_HMR_0926 [cytosol] → H+ [cytosol] + LacCer pool [cytosol] + UDP [cytosol]
   Genes: GBGT1

124. (No20) (HMR_0926No20)
   5.4616e-08 prot_Q8NFL0 [extracellular] + pmet_HMR_0926 [cytosol] → H+ [cytosol] + LacCer pool [cytosol] + UDP [cytosol]
   Genes: B3GNT7

125. (No21) (HMR_0926No21)
   5.4616e-08 prot_O43286 [extracellular] + pmet_HMR_0926 [cytosol] → H+ [cytosol] + LacCer pool [cytosol] + UDP [cytosol]
   Genes: B4GALT5

126. (No22) (HMR_0926No22)
   5.4616e-08 prot_O60512 [extracellular] + pmet_HMR_0926 [cytosol] → H+ [cytosol] + LacCer pool [cytosol] + UDP [cytosol]
   Genes: B4GALT3

127. (No23) (HMR_0926No23)
   5.4616e-08 prot_Q8NCR0 [extracellular] + pmet_HMR_0926 [cytosol] → H+ [cytosol] + LacCer pool [cytosol] + UDP [cytosol]
   Genes: B3GALNT2

128. (No24) (HMR_0926No24)
   0.0076523 prot_Q8NBL1 [extracellular] + pmet_HMR_0926 [cytosol] → H+ [cytosol] + LacCer pool [cytosol] + UDP [cytosol]
   Genes: POGLUT1

129. (No25) (HMR_0926No25)
   0.024172 prot_Q8TCJ2 [extracellular] + pmet_HMR_0926 [cytosol] → H+ [cytosol] + LacCer pool [cytosol] + UDP [cytosol]
   Genes: STT3B

130. (No26) (HMR_0926No26)
   1.3774e-06 prot_Q3V5L5 [extracellular] + pmet_HMR_0926 [cytosol] → H+ [cytosol] + LacCer pool [cytosol] + UDP [cytosol]
   Genes: MGAT5B

131. (No27) (HMR_0926No27)
   0.0015694 prot_Q9NY97 [extracellular] + pmet_HMR_0926 [cytosol] → H+ [cytosol] + LacCer pool [cytosol] + UDP [cytosol]
   Genes: B3GNT2

132. (No28) (HMR_0926No28)
   5.4616e-08 prot_Q9Y5Z6 [extracellular] + pmet_HMR_0926 [cytosol] → H+ [cytosol] + LacCer pool [cytosol] + UDP [cytosol]
   Genes: B3GALT1

133. (No29) (HMR_0926No29)
   5.4616e-08 prot_Q6P4F1 [extracellular] + pmet_HMR_0926 [cytosol] → H+ [cytosol] + LacCer pool [cytosol] + UDP [cytosol]
   Genes: POFUT3

134. (No30) (HMR_0926No30)
   5.4616e-08 prot_Q67FW5 [extracellular] + pmet_HMR_0926 [cytosol] → H+ [cytosol] + LacCer pool [cytosol] + UDP [cytosol]
   Genes: QTGAL

135. (No31) (HMR_0926No31)
   0.0015694 prot_Q9C0J1 [extracellular] + pmet_HMR_0926 [cytosol] → H+ [cytosol] + LacCer pool [cytosol] + UDP [cytosol]
   Genes: B3GNT4

136. (No32) (HMR_0926No32)
   5.4616e-08 prot_Q9BYG0 [extracellular] + pmet_HMR_0926 [cytosol] → H+ [cytosol] + LacCer pool [cytosol] + UDP [cytosol]
   Genes: B3GNT5

137. (No33) (HMR_0926No33)
   5.4616e-08 prot_Q7Z7M8 [extracellular] + pmet_HMR_0926 [cytosol] → H+ [cytosol] + LacCer pool [cytosol] + UDP [cytosol]
   Genes: B3GNT8

138. (No34) (HMR_0926No34)
   5.4616e-08 prot_Q6Y288 [extracellular] + pmet_HMR_0926 [cytosol] → H+ [cytosol] + LacCer pool [cytosol] + UDP [cytosol]
   Genes: B3GLCT

139. (No35) (HMR_0926No35)
   5.4616e-08 prot_Q495W5 [extracellular] + pmet_HMR_0926 [cytosol] → H+ [cytosol] + LacCer pool [cytosol] + UDP [cytosol]
   Genes: POFUT4

140. (No36) (HMR_0926No36)
   5.4616e-08 prot_Q6UX72 [extracellular] + pmet_HMR_0926 [cytosol] → H+ [cytosol] + LacCer pool [cytosol] + UDP [cytosol]
   Genes: B3GNT9

141. (arm) (arm_HMR_0790)
   H2O + sulfatide → pmet_HMR_0790  (lysosome)
   Genes: ARSD or ARSA or ARSL

142. (No1) (HMR_0790No1)
   1.6534e-05 prot_P51689 [extracellular] + pmet_HMR_0790 [lysosome] → D-galactosyl-N-acylsphingosine [lysosome] + H+ [lysosome] + sulfate [lysosome]
   Genes: ARSD

143. (No1) (HMR_0792No1)
   D-galactosyl-N-acylsphingosine [lysosome] + PAPS [lysosome] + 0.0002572 prot_Q99999 [extracellular] → H+ [lysosome] + PAP [lysosome] + sulfatide [lysosome]
   Genes: GAL3ST1

144. (No1) (HMR_0793No1)
   D-galactosyl-N-acylsphingosine [lysosome] + H2O [lysosome] + 0.00018275 prot_P54803 [extracellular] → ceramide pool [lysosome] + glucose [lysosome]
   Genes: GALC

145. (No2) (HMR_0790No2)
   1.6534e-05 prot_P15289 [extracellular] + pmet_HMR_0790 [lysosome] → D-galactosyl-N-acylsphingosine [lysosome] + H+ [lysosome] + sulfate [lysosome]
   Genes: ARSA

146. (No3) (HMR_0790No3)
   1.6534e-05 prot_P51690 [extracellular] + pmet_HMR_0790 [lysosome] → D-galactosyl-N-acylsphingosine [lysosome] + H+ [lysosome] + sulfate [lysosome]
   Genes: ARSL

Genes: GM2A, GBA1, SAPCD1, ARSD, ARSA, ARSL, GAL3ST1, GALC, STS, SMPD2, SMPD4, SMPD1, HEXB, HEXD, HEXA, NEU3, NEU1, LCT, GLB1L, GLB1, TMPPE, UGT8, GLT8D1, B4GALT7, PIGV, PIGB, POMGNT1, B4GALT1, UGGT2, GALNT7, B4GALT2, B4GALT6, PIGZ, GLT8D2, B4GALT4, STT3A, UGGT1, B4GALNT3, PIGM, OGT, GBGT1, B3GNT7, B4GALT5, B4GALT3, B3GALNT2, POGLUT1, STT3B, MGAT5B, B3GNT2, B3GALT1, POFUT3, QTGAL, B3GNT4, B3GNT5, B3GNT8, B3GLCT, POFUT4, B3GNT9